Recon2.2_FBC_gene_names_fixed (PhysiCelldFBA/dfba_sbml_models): Exchange/demand reaction
Organism: an organism or community that the file does not name
2 reactions.
The model file names no subsystems; reactions are grouped by the subsystem or pathway that their identifiers have in BiGG, VMH, KEGG or MetaCyc, so a group may be only a fragment of its pathway.

1. DM atp(c)
   ATP(4-) + water -> ADP(3-) + proton + hydrogenphosphate  (cytoplasm)

Boundary reactions, cytoplasm, leaves the system: biotinate.